Nitrogen metabolism in Escherichia coli EC1734
Subsystem of AGORA2 Escherichia coli EC1734, a genome-scale metabolic model of Escherichia coli EC1734, version 2.01. It holds 7 reactions and 6 genes.

reaction | equation | compartment | EC | gene rule | PMID
carbamate hydro-lyase | Cyanate + Water -> Carbamate | cytosol | 4.2.1.104 | ECEC1734_RS22850 or WP_000616247.1 | -
carbamate hydro-lyase | Carbamate + 2 proton <-> Carbon dioxide + Ammonium | cytosol | 4.2.1.104 | ECEC1734_RS22850 or WP_000616247.1 | -
Cyanate C-N-lyase | Cyanate + proton + Bicarbonate <-> Carbamate + Carbon dioxide | cytosol | - | WP_000616247.1 or ECEC1734_RS22850 | -
NADH:hydroxylamine oxidoreductase | Water + Nicotinamide adenine dinucleotide + Ammonium <-> 2 proton + Hydroxylamine + Nicotinamide adenine dinucleotide - reduced | cytosol | - | ECEC1734_RS20170 or WP_000458817.1 | -
nitric oxide dioxygenase | Nicotinamide adenine dinucleotide - reduced + 2 Nitric oxide + 2 O2 -> proton + Nicotinamide adenine dinucleotide + 2 Nitrate | cytosol | 1.14.12.17 | 1005536.3.3518_88.peg | -
nitric oxide dioxygenase | Nicotinamide adenine dinucleotide phosphate - reduced + 2 Nitric oxide + 2 O2 -> proton + Nicotinamide adenine dinucleotide phosphate + 2 Nitrate | cytosol | 1.14.12.17 | 1005536.3.3518_88.peg | -
Ureidoglycolate hydrolase | Water + 2 proton + (-)-Ureidoglycolate -> Carbon dioxide + glyoxylate + 2 Ammonium | cytosol | 3.5.3.19 | ECEC1734_RS21995 | -